Glycerolipid metabolism in Mycobacteroides abscessus
Subsystem of 36809.583 (emmamglass/ProbioticsAndWomensHealth), a genome-scale metabolic model of Mycobacteroides abscessus. It holds 10 reactions and 43 genes.
The model file names no subsystems; reactions are grouped by the subsystem or pathway that their identifiers have in BiGG, VMH, KEGG or MetaCyc, so a group may be only a fragment of its pathway.
The model names genes by KEGG entries, such as mabb:MASS_1905. These are probably homologs, not this organism's own genes.

1. Acyl-Coa:1,2-Diacyl-Sn-Glycerol O-Acyltransferase, EC 2.3.1.20
   Triglyceride + CoA <-> 1,2-Diacyl-sn-glycerol + Acyl-CoA  (cytosol)
   Genes: mabb:MASS_1905 or mab:MAB_0175 or mab:MAB_1579 or euz:DVS28_a1954 or mmv:MYCMA_1951 or mab:MAB_0177 or god:GKZ92_01265 or mabl:MMASJCM_4048 or mhad:B586_12985 or mab:MAB_0176 or mab:MAB_0507 or mjl:Mjls_4405 or mabb:MASS_4571 or rhb:NY08_4258

2. Diacylglycerol Acylhydrolase, EC 3.1.1.3, 3.1.1.79
   H2O + 1,2-Diacyl-sn-glycerol <-> Glyceride + Carboxylic acid + H+  (cytosol)
   Genes: rop:ROP_48190 or roa:Pd630_LPD06068 or mab:MAB_4351 or pbh:AAW51_3548 or nno:NONO_c29580 or rhs:A3Q41_01124 or rop:ROP_15770 or mli:MULP_01676 or noz:DMB37_15275 or rrz:CS378_05460 or mmae:MMARE11_14600

3. Monoacylglycerol Acylhydrolase, EC 3.1.1.23, 3.1.1.79
   H2O + Glyceride <-> Carboxylic acid + H+ + Glycerol  (cytosol)
   Genes: nch:A0U93_09170 or req:REQ_42200 or hoh:Hoch_1698

4. ATP:glycerol 3-phosphotransferase, EC 2.7.1.30
   ATP + Glycerol <-> ADP + H+ + Glycerol-3-phosphate  (cytosol)
   Genes: mab:MAB_0382

5. Sn-Glycerol-3-Phosphate Phosphohydrolase, EC 3.1.3.21
   Glycerol-3-phosphate + H2O -> Glycerol + Phosphate  (cytosol)
   Genes: jte:ASJ30_01335 or mhib:MHIB_13000 or mab:MAB_2357 or vpn:A21D_00453

6. ATP:1,2-diacylglycerol 3-phosphotransferase, EC 2.7.1.107
   ATP + 1,2-Diacyl-sn-glycerol <-> 1,2-diacyl-sn-glycerol 3-phosphate + ADP + H+  (cytosol)
   Genes: mab:MAB_3885 or ruf:TH63_09100 or hdi:HDIA_3051

7. Digalactosyl-diacylglycerol galactohydrolase, EC 3.2.1.22
   2,3-Di-O-acyl-1-O-(6-O-alpha-D-galactosyl-beta-D-galactosyl)-D- glycerol + H2O <-> MGDG + alpha-D-Galactose  (cytosol)
   Genes: mab:MAB_4303

8. Triacylglycerol acylhydrolase, EC 3.1.1.3
   H2O + Triglyceride <-> 1,2-Diacyl-sn-glycerol + Fatty acid + H+  (cytosol)
   Genes: rop:ROP_48190 or roa:Pd630_LPD06068 or mab:MAB_4351 or pbh:AAW51_3548 or nno:NONO_c29580 or rhs:A3Q41_01124 or rop:ROP_15770 or mli:MULP_01676 or noz:DMB37_15275 or rrz:CS378_05460 or mmae:MMARE11_14600

9. ATP:glycerone phosphotransferase, EC 2.7.1.29
   Glycerone + ATP <-> ADP + H+ + Glycerone-phosphate  (cytosol)
   Genes: mab:MAB_0194

10. D-Glyceraldehyde:Nad+ Oxidoreductase, EC 1.2.1.3
   H2O + NAD + D-Glyceraldehyde -> Glycerate + NADH + 2 H+  (cytosol)
   Genes: rfr:Rfer_1025 or mab:MAB_3649 or mab:MAB_1218 or mab:MAB_4484 or mab:MAB_4605c

Genes: mabb:MASS_1905, mab:MAB_0175, mab:MAB_1579, euz:DVS28_a1954, mmv:MYCMA_1951, mab:MAB_0177, god:GKZ92_01265, mabl:MMASJCM_4048, mhad:B586_12985, mab:MAB_0176, mab:MAB_0507, mjl:Mjls_4405, mabb:MASS_4571, rhb:NY08_4258, mab:MAB_4303, jte:ASJ30_01335, mhib:MHIB_13000, mab:MAB_2357, vpn:A21D_00453, rop:ROP_48190, roa:Pd630_LPD06068, mab:MAB_4351, pbh:AAW51_3548, nno:NONO_c29580, rhs:A3Q41_01124, rop:ROP_15770, mli:MULP_01676, noz:DMB37_15275, rrz:CS378_05460, mmae:MMARE11_14600, nch:A0U93_09170, req:REQ_42200, hoh:Hoch_1698, mab:MAB_3885, ruf:TH63_09100, hdi:HDIA_3051, mab:MAB_0194, rfr:Rfer_1025, mab:MAB_3649, mab:MAB_1218, mab:MAB_4484, mab:MAB_4605c, mab:MAB_0382